Tyrosine, Tryptophan, and Phenylalanine Metabolism in Pseudomonas otitidis DSM 17224
Subsystem of EMBL GEMs Pseudomonas otitidis DSM 17224, a genome-scale metabolic model of Pseudomonas otitidis DSM 17224. It holds 19 reactions and 32 genes.
The model file names no subsystems; reactions are grouped by the subsystem or pathway that their identifiers have in BiGG, VMH, KEGG or MetaCyc, so a group may be only a fragment of its pathway.

1. 3-deoxy-D-arabino-heptulosonate 7-phosphate synthetase (DDPA), EC 2.5.1.54
   D-Erythrose 4-phosphate + H2O + Phosphoenolpyruvate => 2-Dehydro-3-deoxy-D-arabino-heptonate 7-phosphate + Phosphate  (cytosol)
   Genes: PotMrB4_RS09245 or WP_074967724.1 or WP_074972782.1

2. 3-dehydroquinate synthase (DHQS), EC 4.2.3.4
   2-Dehydro-3-deoxy-D-arabino-heptonate 7-phosphate => 3-Dehydroquinate + Phosphate  (cytosol)
   Genes: WP_074971689.1 or WP_074973699.1

3. 3-dehydroquinate dehydratase, irreversible (DHQTi), EC 4.2.1.10
   3-Dehydroquinate => 3-Dehydroshikimate + H2O  (cytosol)
   Genes: WP_044411161.1 or WP_074971485.1

4. Shikimate dehydrogenase (SHK3Dr), EC 1.1.1.282
   3-Dehydroshikimate + H+ + Nicotinamide adenine dinucleotide phosphate - reduced <=> Nicotinamide adenine dinucleotide phosphate + Shikimate  (cytosol)
   Genes: WP_074969862.1 or WP_074971028.1 or WP_074971486.1

5. Shikimate kinase (SHKK), EC 2.7.1.71
   ATP + Shikimate => ADP + H+ + Shikimate 5-phosphate  (cytosol)
   Genes: aroK

6. 3-phosphoshikimate 1-carboxyvinyltransferase (PSCVT), EC 2.5.1.19
   Phosphoenolpyruvate + Shikimate 5-phosphate <=> 5-O-(1-Carboxyvinyl)-3-phosphoshikimate + Phosphate  (cytosol)
   Genes: WP_074970327.1

7. Chorismate synthase (CHORS), EC 4.2.3.5
   5-O-(1-Carboxyvinyl)-3-phosphoshikimate => Chorismate + Phosphate  (cytosol)
   Genes: WP_074973937.1

8. Anthranilate synthase (ANS), EC 4.1.3.27
   Chorismate + L-Glutamine => Anthranilate + L-Glutamate + H+ + Pyruvate  (cytosol)
   Genes: WP_074967496.1 and PotMrB4_RS03135

9. Anthranilate phosphoribosyltransferase (ANPRT), EC 2.4.2.18
   Anthranilate + 5-Phospho-alpha-D-ribose 1-diphosphate => Diphosphate + N-(5-Phospho-D-ribosyl)anthranilate  (cytosol)
   Genes: WP_044405711.1 or WP_074972590.1

10. Phosphoribosylanthranilate isomerase (irreversible) (PRAIi), EC 5.3.1.24
   N-(5-Phospho-D-ribosyl)anthranilate => 1-(2-Carboxyphenylamino)-1-deoxy-D-ribulose 5-phosphate  (cytosol)
   Genes: WP_074968474.1

11. Indole-3-glycerol-phosphate synthase (IGPS), EC 4.1.1.48
   1-(2-Carboxyphenylamino)-1-deoxy-D-ribulose 5-phosphate + H+ => C'-(3-Indolyl)-glycerol 3-phosphate + CO2 + H2O  (cytosol)
   Genes: WP_074967500.1

12. Tryptophan synthase (indoleglycerol phosphate) (TRPS1), EC 4.2.1.20
   C'-(3-Indolyl)-glycerol 3-phosphate + L-Serine => Glyceraldehyde 3-phosphate + H2O + L-Tryptophan  (cytosol)
   Genes: trpB and WP_074969881.1

13. Tryptophan synthase (indoleglycerol phosphate) (TRPS3), EC 4.2.1.20
   C'-(3-Indolyl)-glycerol 3-phosphate => Glyceraldehyde 3-phosphate + Indole  (cytosol)
   Genes: WP_074969881.1

14. Tryptophan synthase (indole) (TRPS2), EC 4.2.1.20
   Indole + L-Serine => H2O + L-Tryptophan  (cytosol)
   Genes: trpB

15. Phenylalanine transaminase (PHETA1), EC 2.6.1.9
   2-Oxoglutarate + L-Phenylalanine <=> L-Glutamate + Phenylpyruvate  (cytosol)
   Genes: PotMrB4_RS25840 or WP_044408520.1 or PotMrB4_RS20015 or WP_074967269.1 or WP_074968152.1 or WP_074968499.1 or WP_074970325.1 or WP_074970877.1 or WP_074971663.1 or WP_074971848.1

16. Tyrosine transaminase (TYRTA), EC 2.6.1.1, 2.6.1.5, 2.6.1.57
   2-Oxoglutarate + L-Tyrosine <=> 3-(4-Hydroxyphenyl)pyruvate + L-Glutamate  (cytosol)
   Genes: WP_044408520.1 or PotMrB4_RS20015 or WP_074968152.1 or WP_074968499.1 or WP_074970325.1 or WP_074970877.1 or WP_074971663.1 or WP_074971848.1

17. Chorismate mutase (CHORM), EC 5.4.99.5
   Chorismate => Prephenate  (cytosol)
   Genes: WP_069560944.1

18. Prephenate dehydrogenase (PPND), EC 1.3.1.12
   Nicotinamide adenine dinucleotide + Prephenate => 3-(4-Hydroxyphenyl)pyruvate + CO2 + Nicotinamide adenine dinucleotide - reduced  (cytosol)
   Genes: WP_074970327.1

19. Prephenate dehydratase (PPNDH), EC 4.2.1.91
   H+ + Prephenate => CO2 + H2O + Phenylpyruvate  (cytosol)
   Genes: WP_069560944.1